Path2Models BMID000000141002: Glyoxylate and dicarboxylate metabolism
Organism: Mycoplasma hyorhinis (strain HUB-1)
5 reactions and 3 genes.
The model assigns no subsystems; reactions are grouped by the KEGG pathway of their KEGG reaction, so a group may be only a fragment of its pathway. Arrows are two-way because the pipeline did not curate directions.

1. (S)-malate:NAD+ oxidoreductase (MNXR3464_i), EC 1.1.1.299, 1.1.1.37, 1.1.1.38
   H(+) + NADH(2-) + oxaloacetate <=> NAD(+) + (S)-malate  (intracellular)
   Genes: MetaCyc_GHIP_447_MONOMER
   KEGG R00342

2. citrate hydro-lyase (cis-aconitate-forming) (MNXR443_i), EC 4.2.1.3, 4.2.1.4
   H2O + cis-aconitate(3-) <=> citrate  (intracellular)
   KEGG R01325

3. acetyl-CoA:oxaloacetate C-acetyltransferase (thioester-hydrolysing) (MNXR1298_i), EC 2.3.3.1, 2.3.3.3, 4.1.3.7
   H2O + acetyl-CoA(4-) + oxaloacetate <=> H(+) + CoA + citrate  (intracellular)
   KEGG R00351

4. 5,10-Methylenetetrahydrofolate:glycine hydroxymethyltransferase (MNXR2619_i), EC 2.1.2.1
   (6R)-5,10-methylenetetrahydrofolate + H2O + glycine <=> L-serine + (6S)-5,6,7,8-tetrahydrofolate  (intracellular)
   Genes: MHR_0158 or MetaCyc_GHIP_163_MONOMER
   KEGG R00945

5. L-Serine:glyoxylate aminotransferase (MNXR5465_i), EC 2.6.1.45
   L-serine + glyoxylate <=> glycine + 3-hydroxypyruvate  (intracellular)
   Genes: MHR_0158
   KEGG R00588

Genes: MHR_0158, MetaCyc_GHIP_163_MONOMER, MetaCyc_GHIP_447_MONOMER